blankName (saracardoso/Metabolic_Models): Riboflavin metabolism
Organism: Homo sapiens
6 reactions and 13 genes.

1. MAR06509, EC 3.6.1.9, 3.6.1.18
   FAD + H2O -> AMP + FMN + 2 H+  (cytosol)
   Genes: ENPP3 or ENPP1
   Evidence: PMID 11579996, 11946484, 1315502, 5636362, 8881717, 9211338
   Rhea 13890, 13889; KEGG R00160; MetaNetX MNXR99209 Closed in the default model.

2. MAR06507, EC 3.1.3.2
   FMN + H2O -> Pi + riboflavin  (cytosol)
   Genes: ACP3 or ACP5 or ACP4 or ACP1 or PXYLP1 or ACP6 or ACP7
   Evidence: PMID 12623014, 14630025
   Rhea 35588, 35587; KEGG R00548; MetaNetX MNXR95393 Closed in the default model.

3. MAR06506, EC 2.7.1.26
   ATP + riboflavin -> ADP + FMN + H+  (cytosol)
   Genes: RFK
   Evidence: PMID 12623014, 14630025
   Rhea 14358, 14357; KEGG R00549; MetaNetX MNXR103429 Closed in the default model.

4. MAR06508, EC 2.7.7.2
   ATP + FMN + H+ -> FAD + PPi  (cytosol)
   Genes: FLAD1 or LENEP
   Evidence: PMID 16643857, 2157358, 6298797
   Rhea 17238, 17237; KEGG R00161; MetaNetX MNXR95501 Closed in the default model.

5. MAR06510, EC 1.5.1.38
   FAD + H+ + NADH -> FADH2 + NAD+  (cytosol)
   Evidence: PMID 10620517
   KEGG R09748; MetaNetX MNXR99215 Closed in the default model.

6. MAR06511, EC 1.5.1.30
   FAD + H+ + NADPH -> FADH2 + NADP+  (cytosol)
   Genes: BLVRB
   Evidence: PMID 10620517
   KEGG R09520; MetaNetX MNXR99216 Closed in the default model.

Genes: RFK, ACP3, ACP5, ACP4, ACP1, PXYLP1, ACP6, ACP7, FLAD1, LENEP, ENPP3, ENPP1, BLVRB